TCA Cycle (SMP0511095)

Organism: Bacteroides massiliensis
Category: Metabolite Pathway / Metabolic
Propagated by homology from SMP0000802

Description
The citric acid cycle (also named tricarboxylic acid (TCA) cycle or the Krebs cycle), is a collection of 9 enzyme-catalyzed chemical reactions that occur in all living cells undergoing aerobic respiration. The citric acid cycle itself was officially identified in 1937 by Hans Adolf Krebs, who received the Nobel Prize for this discovery in 1953. In eukaryotes, the citric acid cycle occurs in the mitochondria. In prokaryotes, the TCA cycle occurs in the cytoplasm. The TCA cycle starts with acetyl-CoA, which is the “fuel†for the entire cycle. This important molecule comes from the breakdown of glycogen (a stored form of glucose), fats, and many amino acids. At beginning, acetyl-CoA first transfers its 2-carbon acetyl group to the 4-carbon acceptor compound called oxaloacetate to form the 6-carbon compound (citrate) for which the cycle is named. The resulting citrate will have numbers of chemical transformations, whereby it loses one carboxyl group (leading to the 5-carbon compound called alpha-ketoglutarate) and then a second carboxyl group (leading to the 4-carbon compound called succinate). Succinate molecule is further oxidized to fumarate, then malate and finally oxaloacetate. The regeneration of the 4-carbon oxaloacetate, allows the TCA cycle to continue. Oxidation step generates energy that is transferring energy-rich electrons for NAD+ to form NADH in TCA cycle. Each acetyl group will generate 3 NADH in TCA cycle.